One subsystem of AGORA2 Streptococcus pneumoniae GA47976, a genome-scale metabolic model of Streptococcus pneumoniae GA47976, version 2.01: 9 reactions and 12 genes.

reaction | equation | compartment | EC | gene rule | PMID
tRNA uracil 4-sulfurtransferase | Adenylyl-[ThiS protein] + S-sulfanylcysteine-[IscS protein] + NADPH <-> AMP + HS-[IscS protein] + NADP+ + Thiocarboxy-[ThiS protein] | cytosol | - | 760850.3.860_15.peg | -
thiazole phosphate synthesis | ATP + L-cysteine + 1-deoxy-D-xylulose 5-phosphate + L-tyrosine -> 4-Hydroxy-benzyl alcohol + 4-Methyl-5-(2-phosphoethyl)-thiazole + L-alanine + AMP + CO2 + H2O + H+ + Diphosphate | cytosol | - | unknown gene and SPAR109_RS09065 and unknown genes | -
thiamine-phosphate diphosphorylase | 2-Methyl-4-amino-5-hydroxymethylpyrimidine diphosphate + 4-Methyl-5-(2-phosphoethyl)-thiazole + H+ -> Diphosphate + Thiamin monophosphate | cytosol | 2.5.1.3 | SPAR109_RS06435 or SPAR109_RS06400 | -
Thiamine-phosphate diphosphorylase | 2-Methyl-4-amino-5-hydroxymethylpyrimidine diphosphate + 4-Methyl-5-[2-(phosphonooxy)ethyl]-1,3-thiazole-2-carboxylate + 2 H+ <-> CO2 + Diphosphate + Thiamin monophosphate | cytosol | - | 760850.3.662_5.peg or 760850.3.669_5.peg | -
Thiamin Pyrophosphokinase (Ec 2.7.6.2) | ATP + Thiamin -> AMP + H+ + Thiamine diphosphate | cytosol | 2.7.6.2 | SPAR109_RS12645 | -
thiaminase | H2O + Thiamin -> 4-Amino-5-hydroxymethyl-2-methylpyrimidine + 4-Methyl-5-(2-hydroxyethyl)-thiazole + H+ | cytosol | 3.5.99.2 | SPAR109_RS06420 | -
hydroxymethylpyrimidine kinase (ATP) | 4-Amino-5-hydroxymethyl-2-methylpyrimidine + ATP -> 4-Amino-2-methyl-5-phosphomethylpyrimidine + ADP + H+ | cytosol | 2.7.1.49 | SPAR109_RS06440 | -
phosphomethylpyrimidine kinase | 4-Amino-2-methyl-5-phosphomethylpyrimidine + ATP -> 2-Methyl-4-amino-5-hydroxymethylpyrimidine diphosphate + ADP | cytosol | 2.7.4.7 | 760850.3.670_18.peg | -
hydroxyethylthiazole kinase | 4-Methyl-5-(2-hydroxyethyl)-thiazole + ATP -> 4-Methyl-5-(2-phosphoethyl)-thiazole + ADP + H+ | cytosol | 2.7.1.50 | SPAR109_RS06395 or SPAR109_RS06430 | -

Genes: SPAR109_RS06395, SPAR109_RS06430, SPAR109_RS06440, 760850.3.670_18.peg, 760850.3.860_15.peg, SPAR109_RS09065, SPAR109_RS12645, SPAR109_RS06420, SPAR109_RS06435, SPAR109_RS06400, 760850.3.662_5.peg, 760850.3.669_5.peg

Subsystem: Thiamine metabolism